beta-Alanine metabolism in an organism or community that the file does not name
Subsystem of Faecalibacterium_SEED_model (itsamit/Type-2-diabetes), a genome-scale metabolic model of an organism or community that the file does not name. It holds 5 reactions and 3 genes.
The model file names no subsystems; reactions are grouped by the subsystem or pathway that their identifiers have in BiGG, VMH, KEGG or MetaCyc, so a group may be only a fragment of its pathway.

- H2O + N-Acetyl-beta-alanine <=> Acetate + beta-Alanine in the cytosol_0. N-Acetyl-beta-alanine amidohydrolase (EC 3.5.1.21), encoded by fig|6666666.1102738.peg.71.
- Pantoate + beta-Alanine + ATP => 2 H+ + PPi + PAN + AMP in the cytosol_0. Pantoate beta alanine ligase AMP forming (EC 6.3.2.1), encoded by unknown gene.
- beta-Alanine + Pyruvate => L-Alanine + 3-Oxopropanoate in the cytosol_0. L-Alanine:3-oxopropanoate aminotransferase (EC 2.6.1.18), encoded by unknown gene.
- beta-Alanyl-CoA <=> NH3 + Acrylyl-CoA in the cytosol_0. beta alanyl CoA ammonia lyase acryloyl CoA forming (EC 4.3.1.6), encoded by fig|6666666.1102738.peg.36.
- L-Aspartate + H+ => CO2 + beta-Alanine in the cytosol_0. L aspartate 1 carboxy lyase beta alanine forming (EC 4.1.1.11, 4.1.1.15), encoded by fig|6666666.1102738.peg.1392.